ammonia assimilation cycle III in an organism or community that the file does not name
Subsystem of bin_155 (David-Lee86/min-com-choc), a genome-scale metabolic model of an organism or community that the file does not name. It holds 3 reactions and 1 gene.

1. L-Glutamate:NADP+ oxidoreductase (deaminating)
   ammonia + 2-oxoglutarate + NADPH + 2 H+ => L-glutamate + NADP+ + H2O  (cytosol)

2. L-Glutamate:ammonia ligase (ADP-forming)
   ammonium + L-glutamate + ATP => H+ + L-glutamine + ADP + phosphate  (cytosol)
   Genes: bin_155_contig810_2676_3521_-

3. L-Glutamine amidohydrolase
   L-glutamine + H2O => L-glutamate + ammonia + H+  (cytosol)